Path2Models BMID000000140314: Butanoate metabolism
Organism: Thermosphaera aggregans (strain DSM 11486 / M11TL)
15 reactions and 24 genes.
The model assigns no subsystems; reactions are grouped by the KEGG pathway of their KEGG reaction, so a group may be only a fragment of its pathway. Arrows are two-way because the pipeline did not curate directions.

1. acetyl-CoA:acetoacetyl-CoA C-acetyltransferase (thioester-hydrolysing, carboxymethyl-forming) (MNXR2982_i), EC 2.3.3.10, 4.1.3.5
   H(+) + CoA + (3S)-3-hydroxy-3-methylglutaryl-CoA(5-) ⇌ acetoacetyl-CoA(4-) + H2O + acetyl-CoA(4-)  (intracellular)
   Genes: TAGG_RS03460
   KEGG R01978

2. Acetyl-CoA:acetyl-CoA C-acetyltransferase (MNXR341_i), EC 2.3.1.16, 2.3.1.9
   CoA + acetoacetyl-CoA(4-) ⇌ 2 acetyl-CoA(4-)  (intracellular)
   Genes: TAGG_RS02120
   KEGG R00238

3. pyruvate:ferredoxin 2-oxidoreductase (CoA-acetylating) (MNXR56605_i), EC 1.2.7.-, 1.2.7.1
   H(+) + CO(2) + reduced ferredoxin + acetyl-CoA(4-) ⇌ CoA + oxidized ferredoxin + pyruvate  (intracellular)
   Genes: TAGG_RS01945 or porA or TAGG_RS01955 or TAGG_RS01960 or TAGG_RS04095 or TAGG_RS04100 or TAGG_RS04105 or TAGG_RS04110 or lpdA or MetaCyc_GHBI_234_MONOMER or MetaCyc_GHBI_398_MONOMER or MetaCyc_GHBI_402_MONOMER or MetaCyc_GHBI_840_MONOMER or MetaCyc_GHBI_1307_MONOMER or MetaCyc_GHBI_396_MONOMER or MetaCyc_GHBI_397_MONOMER or MetaCyc_GHBI_841_MONOMER
   KEGG R01196

4. 4-aminobutyrate transaminase (pyruvate dependent) (MNXR22781_i), EC 2.6.1.-, 2.6.1.96
   4-oxobutanoate + L-alanine zwitterion ⇌ 4-aminobutanoate + pyruvate  (intracellular)
   Genes: TAGG_RS00030 or TAGG_RS02290
   KEGG R10178

5. 4-aminobutanoate:2-oxoglutarate aminotransferase (MNXR30569_i), EC 2.6.1.19
   4-oxobutanoate + L-glutamate ⇌ 4-aminobutanoate + 2-oxoglutarate  (intracellular)
   Genes: TAGG_RS00030 or TAGG_RS02290 or MetaCyc_GHBI_6_MONOMER
   KEGG R01648

6. Acetyl-CoA:formate C-acetyltransferase (MNXR4175_i), EC 1.97.1.4, 2.3.1.54
   CoA + pyruvate ⇌ acetyl-CoA(4-) + formate  (intracellular)
   Genes: TAGG_RS01945 or porA or TAGG_RS01955 or TAGG_RS01960 or lpdA or TAGG_RS04095 or TAGG_RS04100 or TAGG_RS04105 or TAGG_RS04110
   KEGG R00212

7. Butanoyl-CoA:acetate CoA-transferase (MNXR980_i), EC 2.8.3.8
   acetyl-CoA(4-) + butyrate ⇌ butanoyl-CoA + acetate  (intracellular)
   KEGG R01179

8. (3R)-3-Hydroxybutanoyl-CoA hydro-lyase (MNXR154_i), EC 1.1.1.36, 4.2.1.55
   H2O + crotonoyl-CoA(4-) ⇌ (R)-3-hydroxybutanoyl-CoA(4-)  (intracellular)
   KEGG R03027

9. (S)-3-Hydroxybutanoyl-CoA hydro-lyase (MNXR1863_i), EC 4.2.1.-, 4.2.1.116, 4.2.1.17, 4.2.1.55
   H2O + crotonoyl-CoA(4-) ⇌ (S)-3-hydroxybutanoyl-CoA(4-)  (intracellular)
   KEGG R03026

10. R03545 (MNXR5472_i), EC 1.1.1.-
   H(+) + butanal + NADPH ⇌ butan-1-ol + NADP(+)  (intracellular)
   KEGG R03545

11. R03544 (MNXR15352_i), EC 1.1.1.-
   H(+) + NADH(2-) + butanal ⇌ butan-1-ol + NAD(+)  (intracellular)
   KEGG R03544

12. R09281 (MNXR9987_i), EC 1.1.1.-, 1.1.1.19, 1.1.1.n11, 1.2.1.-
   H(+) + 4-oxobutanoate + NADPH ⇌ NADP(+) + 4-hydroxybutyrate  (intracellular)
   Genes: MetaCyc_GHBI_933_MONOMER
   KEGG R09281

13. ATP:butanoate 1-phosphotransferase (MNXR6040_i), EC 2.7.2.7
   ATP + butyrate ⇌ butanoyl phosphate(2-) + ADP  (intracellular)
   Genes: MetaCyc_GHBI_612_MONOMER
   KEGG R01688

14. Vinylacetyl-CoA delta3-delta2-isomerase (MNXR6253_i), EC 5.3.3.3
   crotonoyl-CoA(4-) ⇌ vinylacetyl-CoA(4-)  (intracellular)
   KEGG R03031

15. 4-hydroxybutanoyl-CoA hydro-lyase (MNXR9004_i), EC 4.2.1.120
   H2O + vinylacetyl-CoA(4-) ⇌ 4-hydroxybutyryl-CoA(4-)  (intracellular)
   KEGG R05337

Genes: TAGG_RS01945, porA, TAGG_RS01955, TAGG_RS01960, TAGG_RS04095, TAGG_RS04100, TAGG_RS04105, TAGG_RS04110, lpdA, MetaCyc_GHBI_234_MONOMER, MetaCyc_GHBI_398_MONOMER, MetaCyc_GHBI_402_MONOMER, MetaCyc_GHBI_840_MONOMER, MetaCyc_GHBI_1307_MONOMER, MetaCyc_GHBI_396_MONOMER, MetaCyc_GHBI_397_MONOMER, MetaCyc_GHBI_841_MONOMER, TAGG_RS02120, TAGG_RS03460, TAGG_RS00030, TAGG_RS02290, MetaCyc_GHBI_6_MONOMER, MetaCyc_GHBI_612_MONOMER, MetaCyc_GHBI_933_MONOMER